Ribosome - Azospirillum sp. B510
KEGG pathway azl03010
Organism: Azospirillum sp. B510 (Prokaryotes > Bacteria > Alphaproteobacteria > Azospirillum)
Projected from a reference pathway through KEGG orthologs, so not all of it need apply to this organism.
Only part of this genome's gene assignments is listed here.
Class: Genetic Information Processing > Translation

## Genes
rrn16S_1 (AZL_r007): 16S ribosomal RNA [K01977]
rrn16S_2 (AZL_r053): 16S ribosomal RNA [K01977]
rrn16S_4 (AZL_ra07): 16S ribosomal RNA [K01977]
rrn16S_5 (AZL_ra13): 16S ribosomal RNA [K01977]
rrn16S_6 (AZL_ra19): 16S ribosomal RNA [K01977]
rrn16S_7 (AZL_ra25): 16S ribosomal RNA [K01977]
rrn16S_8 (AZL_rb05): 16S ribosomal RNA [K01977]
rrn16S_9 (AZL_rc06): 16S ribosomal RNA [K01977]
rrn16S_3 (AZL_re01): 16S ribosomal RNA [K01977]
rrn23S_1 (AZL_r010): 23S ribosomal RNA [K01980]
rrn23S_2 (AZL_r050): 23S ribosomal RNA [K01980]
rrn23S_4 (AZL_ra10): 23S ribosomal RNA [K01980]
rrn23S_5 (AZL_ra12): 23S ribosomal RNA [K01980]
rrn23S_6 (AZL_ra16): 23S ribosomal RNA [K01980]
rrn23S_7 (AZL_ra22): 23S ribosomal RNA [K01980]
rrn23S_8 (AZL_rb02): 23S ribosomal RNA [K01980]
rrn23S_9 (AZL_rc03): 23S ribosomal RNA [K01980]
rrn23S_3 (AZL_re04): 23S ribosomal RNA [K01980]
rrn5S_1 (AZL_r011): 5S ribosomal RNA [K01985]
rrn5S_2 (AZL_r049): 5S ribosomal RNA [K01985]
rrn5S_4 (AZL_ra11): 5S ribosomal RNA [K01985]
rrn5S_6 (AZL_ra15): 5S ribosomal RNA [K01985]
rrn5S_7 (AZL_ra21): 5S ribosomal RNA [K01985]
rrn5S_8 (AZL_rb01): 5S ribosomal RNA [K01985]
rrn5S_9 (AZL_rc02): 5S ribosomal RNA [K01985]
rrn5S_3 (AZL_re05): 5S ribosomal RNA [K01985]
rplA (AZL_005690): large subunit ribosomal protein L1 [K02863]
rplJ (AZL_005700): large subunit ribosomal protein L10 [K02864]
rplK (AZL_005680): large subunit ribosomal protein L11 [K02867]
rplM (AZL_a00310): large subunit ribosomal protein L13 [K02871]
rplN (AZL_005910): large subunit ribosomal protein L14 [K02874]
rplO (AZL_006000): large subunit ribosomal protein L15 [K02876]
rplP (AZL_005880): large subunit ribosomal protein L16 [K02878]
rplQ (AZL_018750): large subunit ribosomal protein L17 [K02879]
rplR (AZL_005970): large subunit ribosomal protein L18 [K02881]
rplS (AZL_005190): large subunit ribosomal protein L19 [K02884]
rplB (AZL_005840): large subunit ribosomal protein L2 [K02886]
rplT (AZL_026000): large subunit ribosomal protein L20 [K02887]
rplU (AZL_023260): large subunit ribosomal protein L21 [K02888]
rplV (AZL_005860): large subunit ribosomal protein L22 [K02890]
rplW (AZL_005830): large subunit ribosomal protein L23 [K02892]
AZL_005920: large subunit ribosomal protein L24 [K02895]
rplY (AZL_019930): large subunit ribosomal protein L25 [K02897]
rpmA (AZL_023270): large subunit ribosomal protein L27 [K02899]
rpmB (AZL_004210): large subunit ribosomal protein L28 [K02902]
rpmC (AZL_005890): large subunit ribosomal protein L29 [K02904]
rplC (AZL_005810): large subunit ribosomal protein L3 [K02906]
rpmD (AZL_005990): large subunit ribosomal protein L30 [K02907]
rpmE (AZL_023230): large subunit ribosomal protein L31 [K02909]
rpmG (AZL_022250): large subunit ribosomal protein L33 [K02913]
AZL_005200: ribosomal protein L34 [K02914]
rpmI (AZL_026010): large subunit ribosomal protein L35 [K02916]
rpmJ (AZL_004960): large subunit ribosomal protein L36 [K02919]
rplD (AZL_005820): large subunit ribosomal protein L4 [K02926]
rplE (AZL_005930): large subunit ribosomal protein L5 [K02931]
rplF (AZL_005960): large subunit ribosomal protein L6 [K02933]
rplL (AZL_005710): large subunit ribosomal protein L7/L12 [K02935]
rplI (AZL_016800): large subunit ribosomal protein L9 [K02939]
rpsA (AZL_002930): small subunit ribosomal protein S1 [K02945]
rpsJ (AZL_005800): small subunit ribosomal protein S10 [K02946]
rpsK (AZL_018770): small subunit ribosomal protein S11 [K02948]
rpsL (AZL_005760): small subunit ribosomal protein S12 [K02950]
rpsM (AZL_018780): small subunit ribosomal protein S13 [K02952]
rpsN (AZL_005940): small subunit ribosomal protein S14 [K02954]
rpsO (AZL_028620): small subunit ribosomal protein S15 [K02956]
rpsP (AZL_005160): small subunit ribosomal protein S16 [K02959]
rpsQ (AZL_005900): small subunit ribosomal protein S17 [K02961]
rpsR (AZL_016780): small subunit ribosomal protein S18 [K02963]
rpsS (AZL_005850): small subunit ribosomal protein S19 [K02965]
rpsB (AZL_016260): small subunit ribosomal protein S2 [K02967]
rpsT (AZL_026700): small subunit ribosomal protein S20 [K02968]
AZL_019360: small subunit ribosomal protein S21 [K02970]
rpsC (AZL_005870): small subunit ribosomal protein S3 [K02982]
rpsD (AZL_023540): small subunit ribosomal protein S4 [K02986]
rpsE (AZL_005980): small subunit ribosomal protein S5 [K02988]
rpsF (AZL_016770): small subunit ribosomal protein S6 [K02990]
rpsG (AZL_005770): small subunit ribosomal protein S7 [K02992]
rpsH (AZL_005950): small subunit ribosomal protein S8 [K02994]
rpsI (AZL_a00320): small subunit ribosomal protein S9 [K02996]
